Mus musculus (SchroederLabWSU/ecMMU1868-TPS): Arginine and proline metabolism
Organism: Mus musculus
76 reactions and 30 genes.

- S-Adenosyl-L-Methionine + Proton → S-Adenosylmethioninamine + Carbon Dioxide in the cytoplasm. Adenosylmethionine decarboxylase (EC 4.1.1.50), encoded by Amd1.
- S-Adenosyl-L-Methionine + Proton → S-Adenosylmethioninamine + Carbon Dioxide in the cytoplasm. Adenosylmethionine decarboxylase (EC 4.1.1.50), encoded by Amd2.
- L-Arginine + Proton → Agmatine + Carbon Dioxide in the mitochondrion. Arginine decarboxylase, mitochondrial (EC 4.1.1.19), encoded by Azin2.
- Agmatine + Water → Putrescine + Urea in the mitochondrion. Agmatinase (m) (EC 3.5.3.11), encoded by Agmat.
- L-Arginine + Water → L-Citrulline + Ammonium in the cytoplasm. Arginine deiminase (EC 3.5.3.6), no gene assigned.
- D-Arginine + Water + Oxygen → 5-Guanidino-2-Oxopentanoic Acid + Hydrogen Peroxide + Ammonium in the peroxisome. D-arginine oxidase, perixosomal (EC 1.4.3.3), encoded by Dao.
- Water + Oxygen + D-Ornithine → 5-Amino-2-Oxopentanoic Acid + Hydrogen Peroxide + Ammonium in the peroxisome. D-ornithine oxidase, perixosomal (EC 1.4.3.3), encoded by Dao.
- Proton + Ornithine → Carbon Dioxide + Putrescine in the extracellular. L-Ornithine Carboxy-Lyase (Putrescine-Forming), encoded by Odc1.
- 5-Methylthioadenosine + Orthophosphate → 5-Methylthio-5-Deoxy-D-Ribose 1-Phosphate + Adenine in the cytoplasm. 5  methylthioadenosine phosphorylase (EC 2.4.2.28), encoded by Mtap.
- 5-Methylthio-5-Deoxy-D-Ribose 1-Phosphate → 5-Methylthio-5-Deoxy-D-Ribulose 1-Phosphate in the cytoplasm. 5-methylthioribose-1-phosphate isomerase (EC 5.3.1.23), no gene assigned.
- 5-Methylthio-5-Deoxy-D-Ribulose 1-Phosphate → 2,3-Diketo-5-Methylthio-1-Phosphopentane + Water in the cytoplasm. 5-Methylthio-5-deoxy-D-ribulose 1-phosphate dehydratase (EC 4.2.1.109), no gene assigned.
- 2,3-Diketo-5-Methylthio-1-Phosphopentane + Water + Oxygen → 2-Keto-4-Methylthiobutyrate + Formate + 2 Proton + Orthophosphate in the cytoplasm. 2,3-diketo-5-methylthio-1-phosphopentane degradation reaction, no gene assigned.
- 5-Methylthio-5-Deoxy-D-Ribulose 1-Phosphate → 5-Methylthio-5-Deoxy-D-Ribose 1-Phosphate in the cytoplasm. 5-methylthioribose-1-phosphate isomerase (reversible) (EC 5.3.1.23), no gene assigned.
- L-Arginine + Proton + Nicotinamide Adenine Dinucleotide Phosphate - Reduced + Oxygen → Water + Nicotinamide Adenine Dinucleotide Phosphate + N-(Omega)-Hydroxyarginine in the cytoplasm. L-Arginine,NADPH:oxygen oxidoreductase (N-(omega)-hydroxyarginine-forming) (EC 1.14.13.39), encoded by Nos3.
- Nicotinamide Adenine Dinucleotide Phosphate - Reduced + 2 N-(Omega)-Hydroxyarginine + 2 Oxygen → 2 L-Citrulline + 2 Water + Proton + Nicotinamide Adenine Dinucleotide Phosphate + 2 Nitric Oxide in the cytoplasm. Nitric Oxide Synthase (No Forming), encoded by Nos3.
- Nicotinamide Adenine Dinucleotide Phosphate - Reduced + 2 N-(Omega)-Hydroxyarginine + 2 Oxygen → 2 L-Citrulline + 2 Water + Proton + Nicotinamide Adenine Dinucleotide Phosphate + 2 Nitric Oxide in the cytoplasm. Nitric Oxide Synthase (No Forming), encoded by Nos1.
- Nicotinamide Adenine Dinucleotide Phosphate - Reduced + 2 N-(Omega)-Hydroxyarginine + 2 Oxygen → 2 L-Citrulline + 2 Water + Proton + Nicotinamide Adenine Dinucleotide Phosphate + 2 Nitric Oxide in the cytoplasm. Nitric Oxide Synthase (No Forming), encoded by Nos2.
- Nicotinamide Adenine Dinucleotide Phosphate - Reduced + 2 N-(Omega)-Hydroxyarginine + 2 Oxygen → 2 L-Citrulline + 2 Water + Proton + Nicotinamide Adenine Dinucleotide Phosphate + 2 Nitric Oxide in the cytoplasm. Nitric Oxide Synthase (NO forming) (EC 1.14.13.39), encoded by Nos2.
- Nicotinamide Adenine Dinucleotide Phosphate - Reduced + 2 N-(Omega)-Hydroxyarginine + 2 Oxygen → 2 L-Citrulline + 2 Water + Proton + Nicotinamide Adenine Dinucleotide Phosphate + 2 Nitric Oxide in the cytoplasm. Nitric Oxide Synthase (NO forming) (EC 1.14.13.39), encoded by Nos1.
- Nicotinamide Adenine Dinucleotide Phosphate - Reduced + 2 N-(Omega)-Hydroxyarginine + 2 Oxygen → 2 L-Citrulline + 2 Water + Proton + Nicotinamide Adenine Dinucleotide Phosphate + 2 Nitric Oxide in the cytoplasm. Nitric Oxide Synthase (NO forming) (EC 1.14.13.39), encoded by Nos3.
- L-Arginine + Proton + Nicotinamide Adenine Dinucleotide Phosphate - Reduced + Oxygen → Water + Nicotinamide Adenine Dinucleotide Phosphate + N-(Omega)-Hydroxyarginine in the cytoplasm. L-Arginine,NADPH:oxygen oxidoreductase (N-(omega)-hydroxyarginine-forming) (EC 1.14.13.39), encoded by Nos1.
- L-Arginine + Proton + Nicotinamide Adenine Dinucleotide Phosphate - Reduced + Oxygen → Water + Nicotinamide Adenine Dinucleotide Phosphate + N-(Omega)-Hydroxyarginine in the cytoplasm. L-Arginine,NADPH:oxygen oxidoreductase (N-(omega)-hydroxyarginine-forming) (EC 1.14.13.39), encoded by Nos2.
- Acetyl Coenzyme A + Putrescine → N-Acetylputrescine + Coenzyme A + Proton in the cytoplasm. Putrescine acetyltransferase (EC 2.3.1.57), encoded by Sat1.
- N-Acetylputrescine + Water + Oxygen → Hydrogen Peroxide + 4-Acetamidobutanal + Ammonium in the cytoplasm. N acetylputrescine oxygen oxireductase  deaminating (EC 1.4.3.4), encoded by Maoa.
- Water + 4-Acetamidobutanal + Nicotinamide Adenine Dinucleotide → 4-Acetamidobutanoate + 2 Proton + Nicotinamide Adenine Dinucleotide - Reduced in the cytoplasm. N4 AcetylaminobutanalNAD oxidoreductase (EC 1.2.1.3), encoded by Aldh1a2.
- Water + 4-Acetamidobutanal + Nicotinamide Adenine Dinucleotide → 4-Acetamidobutanoate + 2 Proton + Nicotinamide Adenine Dinucleotide - Reduced in the cytoplasm. N4 AcetylaminobutanalNAD oxidoreductase (EC 1.2.1.3), encoded by Aldh7a1.
- Water + 4-Acetamidobutanal + Nicotinamide Adenine Dinucleotide → 4-Acetamidobutanoate + 2 Proton + Nicotinamide Adenine Dinucleotide - Reduced in the cytoplasm. N4 AcetylaminobutanalNAD oxidoreductase (EC 1.2.1.3), encoded by Aldh1a1.
- Water + 4-Acetamidobutanal + Nicotinamide Adenine Dinucleotide → 4-Acetamidobutanoate + 2 Proton + Nicotinamide Adenine Dinucleotide - Reduced in the cytoplasm. N4 AcetylaminobutanalNAD oxidoreductase (EC 1.2.1.3), encoded by Aldh3a2.
- Water + 4-Acetamidobutanal + Nicotinamide Adenine Dinucleotide → 4-Acetamidobutanoate + 2 Proton + Nicotinamide Adenine Dinucleotide - Reduced in the cytoplasm. N4 AcetylaminobutanalNAD oxidoreductase (EC 1.2.1.3), encoded by Aldh9a1.
- N-Acetylputrescine + Water + Oxygen → Hydrogen Peroxide + 4-Acetamidobutanal + Ammonium in the cytoplasm. N acetylputrescine oxygen oxireductase  deaminating (EC 1.4.3.4), encoded by Maob.
- Acetyl Coenzyme A + Putrescine → N-Acetylputrescine + Coenzyme A + Proton in the cytoplasm. Putrescine acetyltransferase (EC 2.3.1.57), encoded by Sat2.
- Water + Oxygen + Putrescine → 4-Aminobutanal + Hydrogen Peroxide + Ammonium in the cytoplasm. Putrescine:oxygen oxidoreductase (deaminating) (EC 1.4.3.10, 1.4.3.22, 1.4.3.6), encoded by Aoc1.
- 2 L-Arginine + Nicotinamide Adenine Dinucleotide Phosphate - Reduced + 3 Oxygen → 2 L-Citrulline + 2 Water + Proton + Nicotinamide Adenine Dinucleotide Phosphate + 2 Nitric Oxide in the cytoplasm. L-Arginine, NADPH:Oxygen Oxidoreductase (Nitric-Oxide-Forming), encoded by Nos2.
- 2 L-Arginine + Nicotinamide Adenine Dinucleotide Phosphate - Reduced + 3 Oxygen → 2 L-Citrulline + 2 Water + Proton + Nicotinamide Adenine Dinucleotide Phosphate + 2 Nitric Oxide in the cytoplasm. L-Arginine, NADPH:Oxygen Oxidoreductase (Nitric-Oxide-Forming), encoded by Nos1.
- 2 L-Arginine + Nicotinamide Adenine Dinucleotide Phosphate - Reduced + 3 Oxygen → 2 L-Citrulline + 2 Water + Proton + Nicotinamide Adenine Dinucleotide Phosphate + 2 Nitric Oxide in the cytoplasm. L-Arginine, NADPH:Oxygen Oxidoreductase (Nitric-Oxide-Forming), encoded by Nos3.
- L-4-Hydroxyglutamic Semialdehyde + Water + Nicotinamide Adenine Dinucleotide → Erythro-4-Hydroxy-L-Glutamate + 2 Proton + Nicotinamide Adenine Dinucleotide - Reduced in the mitochondrion. L 4 hydroxyglutamate semialdehyde dehydrogenase  mitochondrial (EC 1.2.1.88), encoded by Aldh4a1.
- Erythro-4-Hydroxy-L-Glutamate + Oxaloacetate → 4-Hydroxy-2-Oxoglutarate + L-Aspartate in the mitochondrion. L-erythro-4-Hydroxyglutamate:2-oxoglutarate aminotransferase 2, mitochondrial, encoded by Got2.
- 4-Hydroxy-2-Oxoglutarate → Glyoxylate + Pyruvate in the mitochondrion. 2-dehydro-3-deoxy-phosphogluconate aldolase, mitochondrial (EC 4.1.3.16, 4.1.3.42), no gene assigned.
- Glyoxylate + Pyruvate → 4-Hydroxy-2-Oxoglutarate in the mitochondrion. 2-dehydro-3-deoxy-phosphogluconate aldolase, mitochondrial (reversible) (EC 4.1.3.16, 4.1.3.42), no gene assigned.
- 2-Oxoglutarate + Erythro-4-Hydroxy-L-Glutamate → 4-Hydroxy-2-Oxoglutarate + L-Glutamate in the mitochondrion. L erythro 4 Hydroxyglutamate2 oxoglutarate aminotransferase  mitochondrial (EC 2.6.1.23), encoded by Got2.
- Erythro-4-Hydroxy-L-Glutamate + Proton + Nicotinamide Adenine Dinucleotide Phosphate - Reduced → L-1-Pyrroline-3-Hydroxy-5-Carboxylate + 2 Water + Nicotinamide Adenine Dinucleotide Phosphate in the mitochondrion. L-1-Pyrroline-3-hydroxy-5-carboxylate:NADP+ oxidoreductase Arginine and proline metabolism EC:1.5.1.12 (reversible) (EC 1.2.1.88), encoded by Aldh4a1.
- L-1-Pyrroline-3-Hydroxy-5-Carboxylate + 2 Proton + Nicotinamide Adenine Dinucleotide - Reduced → Trans-4-Hydroxy-L-Proline + Nicotinamide Adenine Dinucleotide in the mitochondrion. L hydroxyproline dehydrogenase  NAD   mitochondrial (reversible) (EC 1.5.1.12, 1.5.1.2), encoded by Pycr2.
- Trans-4-Hydroxy-L-Proline + Nicotinamide Adenine Dinucleotide → L-1-Pyrroline-3-Hydroxy-5-Carboxylate + 2 Proton + Nicotinamide Adenine Dinucleotide - Reduced in the mitochondrion. HMR 4783, no gene assigned.
- L-1-Pyrroline-3-Hydroxy-5-Carboxylate + 2 Proton + Nicotinamide Adenine Dinucleotide - Reduced → Trans-4-Hydroxy-L-Proline + Nicotinamide Adenine Dinucleotide in the mitochondrion. L hydroxyproline dehydrogenase  NAD   mitochondrial (reversible) (EC 1.5.1.12, 1.5.1.2), encoded by Pycr1.
- Trans-4-Hydroxy-L-Proline + Nicotinamide Adenine Dinucleotide → L-1-Pyrroline-3-Hydroxy-5-Carboxylate + 2 Proton + Nicotinamide Adenine Dinucleotide - Reduced in the mitochondrion. L hydroxyproline dehydrogenase  NAD   mitochondrial (EC 1.5.1.12, 1.5.1.2), encoded by Pycr2.
- L-1-Pyrroline-3-Hydroxy-5-Carboxylate + 2 Water + Nicotinamide Adenine Dinucleotide → Erythro-4-Hydroxy-L-Glutamate + Proton + Nicotinamide Adenine Dinucleotide - Reduced in the mitochondrion. L 1 pyrroline 3 hydroxy 5 carboxylate dehydrogenase (EC 1.2.1.88, 1.5.1.12), encoded by Aldh4a1.
- L-1-Pyrroline-3-Hydroxy-5-Carboxylate + Water + Proton → L-4-Hydroxyglutamic Semialdehyde in the mitochondrion. L 1 Pyrroline 3 hydroxy 5 carboxylate spontaneous conversion to L 4 Hydroxyglutamate semialdehyde  mitochondrial, no gene assigned.
- L-4-Hydroxyglutamic Semialdehyde → L-1-Pyrroline-3-Hydroxy-5-Carboxylate + Water + Proton in the mitochondrion. L 1 Pyrroline 3 hydroxy 5 carboxylate spontaneous conversion to L 4 Hydroxyglutamate semialdehyde  mitochondrial (reversible), no gene assigned.
- L-1-Pyrroline-3-Hydroxy-5-Carboxylate + 2 Water + Nicotinamide Adenine Dinucleotide Phosphate → Erythro-4-Hydroxy-L-Glutamate + Proton + Nicotinamide Adenine Dinucleotide Phosphate - Reduced in the mitochondrion. L-1-Pyrroline-3-hydroxy-5-carboxylate:NADP+ oxidoreductase Arginine and proline metabolism EC:1.5.1.12 (EC 1.2.1.88), encoded by Aldh4a1.
- Trans-4-Hydroxy-L-Proline + Nicotinamide Adenine Dinucleotide → L-1-Pyrroline-3-Hydroxy-5-Carboxylate + 2 Proton + Nicotinamide Adenine Dinucleotide - Reduced in the mitochondrion. L hydroxyproline dehydrogenase  NAD   mitochondrial (EC 1.5.1.12, 1.5.1.2), encoded by Pycr1.
- Trans-4-Hydroxy-L-Proline + Nicotinamide Adenine Dinucleotide Phosphate → L-1-Pyrroline-3-Hydroxy-5-Carboxylate + 2 Proton + Nicotinamide Adenine Dinucleotide Phosphate - Reduced in the mitochondrion. L hydroxyproline dehydrogenase  NADP   mitochondrial (EC 1.5.1.12, 1.5.1.2), encoded by Pycr2.
- Trans-4-Hydroxy-L-Proline + Nicotinamide Adenine Dinucleotide Phosphate → L-1-Pyrroline-3-Hydroxy-5-Carboxylate + 2 Proton + Nicotinamide Adenine Dinucleotide Phosphate - Reduced in the mitochondrion. L hydroxyproline dehydrogenase  NADP   mitochondrial (EC 1.5.1.12, 1.5.1.2), encoded by Pycr1.
- L-Glutamate 5-Semialdehyde → 1-Pyrroline-5-Carboxylate + Water + Proton in the mitochondrion. L glutamate 5 semialdehyde dehydratase  reversible  mitochondrial, no gene assigned.
- 1-Pyrroline-5-Carboxylate + Water + Proton → L-Glutamate 5-Semialdehyde in the mitochondrion. L glutamate 5 semialdehyde dehydratase  reversible  mitochondrial (reversible), no gene assigned.
- 1-Pyrroline-5-Carboxylate + 2 Proton + Nicotinamide Adenine Dinucleotide Phosphate - Reduced → Nicotinamide Adenine Dinucleotide Phosphate + L-Proline in the mitochondrion. Pyrroline-5-carboxylate reductase, mitochondria (EC 1.5.1.2), encoded by Pycr1.
- 2-Oxoglutarate + Oxygen + L-Proline → Trans-4-Hydroxy-L-Proline + Carbon Dioxide + Succinate in the mitochondrion. L-Proline, 2-Oxoglutarate:Oxygen Oxidoreductase (4-Hydroxylating), encoded by P4ha2.
- 2-Oxoglutarate + Oxygen + L-Proline → Trans-4-Hydroxy-L-Proline + Carbon Dioxide + Succinate in the mitochondrion. L-Proline, 2-Oxoglutarate:Oxygen Oxidoreductase (4-Hydroxylating), encoded by P4ha1.
- 2-Oxoglutarate + Oxygen + L-Proline → Trans-4-Hydroxy-L-Proline + Carbon Dioxide + Succinate in the mitochondrion. L-Proline, 2-Oxoglutarate:Oxygen Oxidoreductase (4-Hydroxylating), encoded by P4ha3.
- Flavin Adenine Dinucleotide Oxidized + L-Proline → 1-Pyrroline-5-Carboxylate + Flavin Adenine Dinucleotide Reduced + Proton in the mitochondrion. Proline dehydrogenase (m) (EC 1.5.-.-, 1.5.99.8), encoded by Prodh.
- 1-Pyrroline-5-Carboxylate + 2 Proton + Nicotinamide Adenine Dinucleotide - Reduced → Nicotinamide Adenine Dinucleotide + L-Proline in the mitochondrion. Pyrroline-5-carboxylate reductase (m) (EC 1.5.1.2, 1.5.99.8), encoded by Pycr1.
- Trans-4-Hydroxy-L-Proline + Nicotinamide Adenine Dinucleotide → L-1-Pyrroline-3-Hydroxy-5-Carboxylate + 2 Proton + Nicotinamide Adenine Dinucleotide - Reduced in the cytoplasm. HMR 4782, no gene assigned.
- L-1-Pyrroline-3-Hydroxy-5-Carboxylate + 2 Proton + Nicotinamide Adenine Dinucleotide Phosphate - Reduced → Trans-4-Hydroxy-L-Proline + Nicotinamide Adenine Dinucleotide Phosphate in the cytoplasm. L hydroxyproline reductase  NADP (EC 1.5.1.12, 1.5.1.2), encoded by Pycr2.
- Trans-4-Hydroxy-L-Proline + Nicotinamide Adenine Dinucleotide Phosphate → L-1-Pyrroline-3-Hydroxy-5-Carboxylate + 2 Proton + Nicotinamide Adenine Dinucleotide Phosphate - Reduced in the cytoplasm. L hydroxyproline reductase  NADP (reversible) (EC 1.5.1.12, 1.5.1.2), encoded by Pycr2.
- L-1-Pyrroline-3-Hydroxy-5-Carboxylate + 2 Proton + Nicotinamide Adenine Dinucleotide Phosphate - Reduced → Trans-4-Hydroxy-L-Proline + Nicotinamide Adenine Dinucleotide Phosphate in the cytoplasm. L hydroxyproline reductase  NADP (EC 1.5.1.12, 1.5.1.2), encoded by Pycr1.
- Trans-4-Hydroxy-L-Proline + Nicotinamide Adenine Dinucleotide Phosphate → L-1-Pyrroline-3-Hydroxy-5-Carboxylate + 2 Proton + Nicotinamide Adenine Dinucleotide Phosphate - Reduced in the cytoplasm. L hydroxyproline reductase  NADP (reversible) (EC 1.5.1.12, 1.5.1.2), encoded by Pycr1.
- L-1-Pyrroline-3-Hydroxy-5-Carboxylate + 2 Proton + Nicotinamide Adenine Dinucleotide - Reduced → Trans-4-Hydroxy-L-Proline + Nicotinamide Adenine Dinucleotide in the cytoplasm. Trans-4-Hydroxy-L-proline:NAD+ 5-oxidoreductase Arginine and proline metabolism EC:1.5.1.2 (reversible) (EC 1.5.1.12), encoded by Pycr2.
- Trans-4-Hydroxy-L-Proline + Nicotinamide Adenine Dinucleotide → L-1-Pyrroline-3-Hydroxy-5-Carboxylate + 2 Proton + Nicotinamide Adenine Dinucleotide - Reduced in the cytoplasm. Trans-4-Hydroxy-L-proline:NAD+ 5-oxidoreductase Arginine and proline metabolism EC:1.5.1.2 (EC 1.5.1.12), encoded by Pycr2.
- L-1-Pyrroline-3-Hydroxy-5-Carboxylate + 2 Proton + Nicotinamide Adenine Dinucleotide - Reduced → Trans-4-Hydroxy-L-Proline + Nicotinamide Adenine Dinucleotide in the cytoplasm. Trans-4-Hydroxy-L-proline:NAD+ 5-oxidoreductase Arginine and proline metabolism EC:1.5.1.2 (reversible) (EC 1.5.1.12), encoded by Pycr1.
- Trans-4-Hydroxy-L-Proline + Nicotinamide Adenine Dinucleotide → L-1-Pyrroline-3-Hydroxy-5-Carboxylate + 2 Proton + Nicotinamide Adenine Dinucleotide - Reduced in the cytoplasm. Trans-4-Hydroxy-L-proline:NAD+ 5-oxidoreductase Arginine and proline metabolism EC:1.5.1.2 (EC 1.5.1.12), encoded by Pycr1.
- 1-Pyrroline-5-Carboxylate + 2 Proton + Nicotinamide Adenine Dinucleotide Phosphate - Reduced → Nicotinamide Adenine Dinucleotide Phosphate + L-Proline in the cytoplasm. Pyrroline-5-carboxylate reductase (EC 1.5.1.2), encoded by Pycr2.
- 2-Oxoglutarate + Oxygen + L-Proline → Trans-4-Hydroxy-L-Proline + Carbon Dioxide + Succinate in the cytoplasm. Prolyl 4-hydroxylase (EC 1.14.11.2), encoded by P4ha2.
- 2-Oxoglutarate + Oxygen + L-Proline → Trans-4-Hydroxy-L-Proline + Carbon Dioxide + Succinate in the cytoplasm. Prolyl 4-hydroxylase (EC 1.14.11.2), encoded by P4ha1.
- 2-Oxoglutarate + Oxygen + L-Proline → Trans-4-Hydroxy-L-Proline + Carbon Dioxide + Succinate in the cytoplasm. Prolyl 4-hydroxylase (EC 1.14.11.2), encoded by P4ha3.
- Flavin Adenine Dinucleotide Oxidized + L-Proline → 1-Pyrroline-5-Carboxylate + Flavin Adenine Dinucleotide Reduced + Proton in the cytoplasm. Proline dehydrogenase (EC 1.5.-.-, 1.5.99.8), encoded by Prodh2.
- 1-Pyrroline-5-Carboxylate + 2 Proton + Nicotinamide Adenine Dinucleotide Phosphate - Reduced → Nicotinamide Adenine Dinucleotide Phosphate + L-Proline in the cytoplasm. Pyrroline-5-carboxylate reductase (EC 1.5.1.2), encoded by Pycr3.
- 1-Pyrroline-5-Carboxylate + 2 Proton + Nicotinamide Adenine Dinucleotide Phosphate - Reduced → Nicotinamide Adenine Dinucleotide Phosphate + L-Proline in the cytoplasm. Pyrroline-5-carboxylate reductase (EC 1.5.1.2), encoded by Pycr1.

Genes: Aldh4a1, Amd1, Amd2, Agmat, Maoa, Maob, Azin2, Dao, Got2, Odc1, P4ha2, P4ha1, P4ha3, Pycr2, Pycr1, Mtap, Aldh1a2, Aldh7a1, Aldh1a1, Aldh3a2, Aldh9a1, Nos3, Nos1, Nos2, Pycr3, Prodh2, Prodh, Sat1, Sat2, Aoc1